One subsystem of SRR9275368.asm1 (Gibbons-Lab/2021_microbiome_course_data), a genome-scale metabolic model of an organism or community that the file does not name: 201 reactions and 101 genes (part 2 of 2).
The model file names no subsystems; reactions are grouped by the subsystem or pathway that their identifiers have in BiGG, VMH, KEGG or MetaCyc, so a group may be only a fragment of its pathway.

reaction | equation | compartment | EC | gene rule | PMID
Ornithine transport via ABC system (periplasm) | ATP [cytosol] + H2O [cytosol] + Ornithine [periplasm] -> ADP [cytosol] + H+ [cytosol] + Ornithine [cytosol] + Phosphate [cytosol] | several | 3.6.3.21 | k141_250_150 or (k141_143_43 and k141_250_43) or (k141_143_43 and k141_250_45) or (k141_250_150 and k141_250_43) or (k141_250_150 and k141_250_151 and k141_250_45) or (k141_250_120 and k141_250_121 and k141_250_123 and k141_250_43) | -
Phosphatidate transport via ABC system (n-C12:0, periplasm) | ATP [cytosol] + H2O [cytosol] + 1,2-didodecanoyl-sn-glycerol 3-phosphate [cytosol] -> ADP [cytosol] + H+ [cytosol] + 1,2-didodecanoyl-sn-glycerol 3-phosphate [periplasm] + Phosphate [cytosol] | several | - | k141_232_14 | -
Phosphatidate transport via ABC system (n-C14:0, periplasm) | ATP [cytosol] + H2O [cytosol] + 1,2-ditetradecanoyl-sn-glycerol 3-phosphate [cytosol] -> ADP [cytosol] + H+ [cytosol] + 1,2-ditetradecanoyl-sn-glycerol 3-phosphate [periplasm] + Phosphate [cytosol] | several | - | k141_232_14 | -
Phosphatidate transport via ABC system (n-C14:1, periplasm) | ATP [cytosol] + H2O [cytosol] + 1,2-ditetradec-7-enoyl-sn-glycerol 3-phosphate [cytosol] -> ADP [cytosol] + H+ [cytosol] + 1,2-ditetradec-7-enoyl-sn-glycerol 3-phosphate [periplasm] + Phosphate [cytosol] | several | - | k141_232_14 | -
Phosphatidate transport via ABC system (n-C16:0, periplasm) | ATP [cytosol] + H2O [cytosol] + 1,2-dihexadecanoyl-sn-glycerol 3-phosphate [cytosol] -> ADP [cytosol] + H+ [cytosol] + 1,2-dihexadecanoyl-sn-glycerol 3-phosphate [periplasm] + Phosphate [cytosol] | several | - | k141_232_14 | -
Phosphatidate transport via ABC system (n-C16:1, periplasm) | ATP [cytosol] + H2O [cytosol] + 1,2-dihexadec-9-enoyl-sn-glycerol 3-phosphate [cytosol] -> ADP [cytosol] + H+ [cytosol] + 1,2-dihexadec-9-enoyl-sn-glycerol 3-phosphate [periplasm] + Phosphate [cytosol] | several | - | k141_232_14 | -
Phosphatidate transport via ABC system (n-C18:0, periplasm) | ATP [cytosol] + H2O [cytosol] + 1,2-dioctadecanoyl-sn-glycerol 3-phosphate [cytosol] -> ADP [cytosol] + H+ [cytosol] + 1,2-dioctadecanoyl-sn-glycerol 3-phosphate [periplasm] + Phosphate [cytosol] | several | - | k141_232_14 | -
Phosphatidate transport via ABC system (n-C18:1, periplasm) | ATP [cytosol] + H2O [cytosol] + 1,2-dioctadec-11-enoyl-sn-glycerol 3-phosphate [cytosol] -> ADP [cytosol] + H+ [cytosol] + 1,2-dioctadec-11-enoyl-sn-glycerol 3-phosphate [periplasm] + Phosphate [cytosol] | several | - | k141_232_14 | -
Phosphatidylethanolamine transport via ABC system (n-C12:0, periplasm) | ATP [cytosol] + H2O [cytosol] + Phosphatidylethanolamine (didodecanoyl, n-C12:0) [cytosol] -> ADP [cytosol] + H+ [cytosol] + Phosphatidylethanolamine (didodecanoyl, n-C12:0) [periplasm] + Phosphate [cytosol] | several | - | k141_232_14 | -
Phosphatidylethanolamine transport via ABC system (n-C14:0, periplasm) | ATP [cytosol] + H2O [cytosol] + Phosphatidylethanolamine (ditetradecanoyl, n-C14:0) [cytosol] -> ADP [cytosol] + H+ [cytosol] + Phosphatidylethanolamine (ditetradecanoyl, n-C14:0) [periplasm] + Phosphate [cytosol] | several | - | k141_232_14 | -
Phosphatidylethanolamine transport via ABC system (n-C14:1, periplasm) | ATP [cytosol] + H2O [cytosol] + Phosphatidylethanolamine (ditetradec-7-enoyl, n-C14:1) [cytosol] -> ADP [cytosol] + H+ [cytosol] + Phosphatidylethanolamine (ditetradec-7-enoyl, n-C14:1) [periplasm] + Phosphate [cytosol] | several | - | k141_232_14 | -
Phosphatidylethanolamine transport via ABC system (n-C16:0, periplasm) | ATP [cytosol] + H2O [cytosol] + Phosphatidylethanolamine (dihexadecanoyl, n-C16:0) [cytosol] -> ADP [cytosol] + H+ [cytosol] + Phosphatidylethanolamine (dihexadecanoyl, n-C16:0) [periplasm] + Phosphate [cytosol] | several | - | k141_232_14 | -
Phosphatidylethanolamine transport via ABC system (n-C16:1, periplasm) | ATP [cytosol] + H2O [cytosol] + Phosphatidylethanolamine (dihexadec-9enoyl, n-C16:1) [cytosol] -> ADP [cytosol] + H+ [cytosol] + Phosphatidylethanolamine (dihexadec-9enoyl, n-C16:1) [periplasm] + Phosphate [cytosol] | several | - | k141_232_14 | -
Phosphatidylethanolamine transport via ABC system (n-C18:0, periplasm) | ATP [cytosol] + H2O [cytosol] + Phosphatidylethanolamine (dioctadecanoyl, n-C18:0) [cytosol] -> ADP [cytosol] + H+ [cytosol] + Phosphatidylethanolamine (dioctadecanoyl, n-C18:0) [periplasm] + Phosphate [cytosol] | several | - | k141_232_14 | -
Phosphatidylethanolamine transport via ABC system (n-C18:1, periplasm) | ATP [cytosol] + H2O [cytosol] + Phosphatidylethanolamine (dioctadec-11-enoyl, n-C18:1) [cytosol] -> ADP [cytosol] + H+ [cytosol] + Phosphatidylethanolamine (dioctadec-11-enoyl, n-C18:1) [periplasm] + Phosphate [cytosol] | several | - | k141_232_14 | -
Phosphatidylglycerol transport via ABC system (n-C12:0, periplasm) | ATP [cytosol] + H2O [cytosol] + Phosphatidylglycerol (didodecanoyl, n-C12:0) [cytosol] -> ADP [cytosol] + H+ [cytosol] + Phosphatidylglycerol (didodecanoyl, n-C12:0) [periplasm] + Phosphate [cytosol] | several | - | k141_232_14 | -
Phosphatidylglycerol transport via ABC system (n-C14:0, periplasm) | ATP [cytosol] + H2O [cytosol] + Phosphatidylglycerol (ditetradecanoyl, n-C14:0) [cytosol] -> ADP [cytosol] + H+ [cytosol] + Phosphatidylglycerol (ditetradecanoyl, n-C14:0) [periplasm] + Phosphate [cytosol] | several | - | k141_232_14 | -
Phosphatidylglycerol transport via ABC system (n-C14:1, periplasm) | ATP [cytosol] + H2O [cytosol] + Phosphatidylglycerol (ditetradec-7-enoyl, n-C14:1) [cytosol] -> ADP [cytosol] + H+ [cytosol] + Phosphatidylglycerol (ditetradec-7-enoyl, n-C14:1) [periplasm] + Phosphate [cytosol] | several | - | k141_232_14 | -
Phosphatidylglycerol transport via ABC system (n-C16:0, periplasm) | ATP [cytosol] + H2O [cytosol] + Phosphatidylglycerol (dihexadecanoyl, n-C16:0) [cytosol] -> ADP [cytosol] + H+ [cytosol] + Phosphatidylglycerol (dihexadecanoyl, n-C16:0) [periplasm] + Phosphate [cytosol] | several | - | k141_232_14 | -
Phosphatidylglycerol transport via ABC system (n-C16:1, periplasm) | ATP [cytosol] + H2O [cytosol] + Phosphatidylglycerol (dihexadec-9-enoyl, n-C16:1) [cytosol] -> ADP [cytosol] + H+ [cytosol] + Phosphatidylglycerol (dihexadec-9-enoyl, n-C16:1) [periplasm] + Phosphate [cytosol] | several | - | k141_232_14 | -
Phosphatidylglycerol transport via ABC system (n-C18:0, periplasm) | ATP [cytosol] + H2O [cytosol] + Phosphatidylglycerol (dioctadecanoyl, n-C18:0) [cytosol] -> ADP [cytosol] + H+ [cytosol] + Phosphatidylglycerol (dioctadecanoyl, n-C18:0) [periplasm] + Phosphate [cytosol] | several | - | k141_232_14 | -
Phosphatidylglycerol transport via ABC system (n-C18:1, periplasm) | ATP [cytosol] + H2O [cytosol] + Phosphatidylglycerol (dioctadec-11-enoyl, n-C18:1) [cytosol] -> ADP [cytosol] + H+ [cytosol] + Phosphatidylglycerol (dioctadec-11-enoyl, n-C18:1) [periplasm] + Phosphate [cytosol] | several | - | k141_232_14 | -
Phosphatidylglycerophosphate transport via ABC system (n-C12:0, periplasm) | ATP [cytosol] + H2O [cytosol] + Phosphatidylglycerophosphate (didodecanoyl, n-C12:0) [cytosol] -> ADP [cytosol] + H+ [cytosol] + Phosphatidylglycerophosphate (didodecanoyl, n-C12:0) [periplasm] + Phosphate [cytosol] | several | - | k141_232_14 | -
Phosphatidylglycerophosphate transport via ABC system (n-C14:0, periplasm) | ATP [cytosol] + H2O [cytosol] + Phosphatidylglycerophosphate (ditetradecanoyl, n-C14:0) [cytosol] -> ADP [cytosol] + H+ [cytosol] + Phosphatidylglycerophosphate (ditetradecanoyl, n-C14:0) [periplasm] + Phosphate [cytosol] | several | - | k141_232_14 | -
Phosphatidylglycerophosphate transport via ABC system (n-C14:1, periplasm) | ATP [cytosol] + H2O [cytosol] + Phosphatidylglycerophosphate (ditetradec-7-enoyl, n-C14:1) [cytosol] -> ADP [cytosol] + H+ [cytosol] + Phosphatidylglycerophosphate (ditetradec-7-enoyl, n-C14:1) [periplasm] + Phosphate [cytosol] | several | - | k141_232_14 | -
Phosphatidylglycerophosphate transport via ABC system (n-C16:0, periplasm) | ATP [cytosol] + H2O [cytosol] + Phosphatidylglycerophosphate (dihexadecanoyl, n-C16:0) [cytosol] -> ADP [cytosol] + H+ [cytosol] + Phosphatidylglycerophosphate (dihexadecanoyl, n-C16:0) [periplasm] + Phosphate [cytosol] | several | - | k141_232_14 | -
Phosphatidylglycerophosphate transport via ABC system (n-C16:1, periplasm) | ATP [cytosol] + H2O [cytosol] + Phosphatidylglycerophosphate (dihexadec-9-enoyl, n-C16:1) [cytosol] -> ADP [cytosol] + H+ [cytosol] + Phosphatidylglycerophosphate (dihexadec-9-enoyl, n-C16:1) [periplasm] + Phosphate [cytosol] | several | - | k141_232_14 | -
Phosphatidylglycerophosphate transport via ABC system (n-C18:0, periplasm) | ATP [cytosol] + H2O [cytosol] + Phosphatidylglycerophosphate (dioctadecanoyl, n-C18:0) [cytosol] -> ADP [cytosol] + H+ [cytosol] + Phosphatidylglycerophosphate (dioctadecanoyl, n-C18:0) [periplasm] + Phosphate [cytosol] | several | - | k141_232_14 | -
Phosphatidylglycerophosphate transport via ABC system (n-C18:1, periplasm) | ATP [cytosol] + H2O [cytosol] + Phosphatidylglycerophosphate (dioctadec-11-enoyl, n-C18:1) [cytosol] -> ADP [cytosol] + H+ [cytosol] + Phosphatidylglycerophosphate (dioctadec-11-enoyl, n-C18:1) [periplasm] + Phosphate [cytosol] | several | - | k141_232_14 | -
Na+/Propionate symporter (periplasm) | Sodium [periplasm] + Propionate (n-C3:0) [periplasm] -> Sodium [cytosol] + Propionate (n-C3:0) [cytosol] | several | - | k141_1_35 | -
L-proline transport via ABC system (periplasm) | ATP [cytosol] + H2O [cytosol] + L-Proline [periplasm] -> ADP [cytosol] + H+ [cytosol] + Phosphate [cytosol] + L-Proline [cytosol] | several | - | k141_232_36 or k141_250_116 or (k141_250_122 and k141_250_44 and k141_250_46) or (k141_1_78 and k141_1_79 and k141_1_80 and k141_1_81 and k141_250_181) | -
L-proline reversible transport via proton symport (periplasm) | H+ [periplasm] + L-Proline [periplasm] -> H+ [cytosol] + L-Proline [cytosol] | several | - | k141_1_109 | -
Na+/Proline-L symporter (periplasm) | Sodium [periplasm] + L-Proline [periplasm] -> Sodium [cytosol] + L-Proline [cytosol] | several | - | k141_1_35 | -
Putrescine transport via ABC system (periplasm) | ATP [cytosol] + H2O [cytosol] + Putrescine [periplasm] -> ADP [cytosol] + H+ [cytosol] + Phosphate [cytosol] + Putrescine [cytosol] | several | 3.6.3.31 | k141_163_11 or k141_211_67 or k141_250_158 or k141_300_225 or k141_316_153 or k141_72_4 or (k141_211_67 and k141_299_5) | -
Putrescine transport in via proton symport | H+ [periplasm] + Putrescine [periplasm] -> H+ [cytosol] + Putrescine [cytosol] | several | - | k141_250_132 | -
Quinate transport (periplasm) | Quinate [periplasm] <-> Quinate [cytosol] | several | - | - | -
Quinateproton symport transport | H+ [periplasm] + Quinate [periplasm] -> H+ [cytosol] + Quinate [cytosol] | several | - | k141_1_92 | -
R 3 Hydroxy acid transport diffusion C101   periplasm | 3 Hydroxy 4Z decenic acid [periplasm] <-> 3 Hydroxy 4Z decenic acid [cytosol] | several | - | - | -
R 3 Hydroxy acid transport diffusion C80   periplasm | 3 hydroxyoctanoic acid [periplasm] <-> 3 hydroxyoctanoic acid [cytosol] | several | - | - | -
D-ribose transport via ABC system (periplasm) | ATP [cytosol] + H2O [cytosol] + D-Ribose [periplasm] -> ADP [cytosol] + H+ [cytosol] + Phosphate [cytosol] + D-Ribose [cytosol] | several | 3.6.3.17 | k141_114_25 or k141_143_88 or k141_300_182 or k141_300_238 | -
Salmochelin S4 transport via ABC system periplasm | ATP [cytosol] + H2O [cytosol] + Salmochelin-S4 [cytosol] -> ADP [cytosol] + H+ [cytosol] + Phosphate [cytosol] + Salmochelin-S4 [periplasm] | several | - | k141_232_15 | -
L-serine via sodium symport (periplasm) | Sodium [periplasm] + L-Serine [periplasm] -> Sodium [cytosol] + L-Serine [cytosol] | several | - | k141_250_147 | -
Shikimate transport in via proton symport (periplasm) | H+ [periplasm] + Shikimate [periplasm] -> H+ [cytosol] + Shikimate [cytosol] | several | - | k141_1_92 | -
Sulfite transport via ABC system (periplasm) | ATP [cytosol] + H2O [cytosol] + Sulfite [periplasm] -> ADP [cytosol] + H+ [cytosol] + Phosphate [cytosol] + Sulfite [cytosol] | several | - | k141_211_67 or (k141_1_100 and k141_232_50 and k141_316_153) | -
Sucrose transport via PEP:Pyr  (periplasm) | Phosphoenolpyruvate [cytosol] + Sucrose [periplasm] -> Pyruvate [cytosol] + Sucrose 6-phosphate [cytosol] | several | - | k141_211_91 | -
L-threonine transport via ABC system (periplasm) | ATP [cytosol] + H2O [cytosol] + L-Threonine [periplasm] -> ADP [cytosol] + H+ [cytosol] + Phosphate [cytosol] + L-Threonine [cytosol] | several | - | k141_250_177 and k141_250_178 and k141_250_179 and k141_250_180 | -
L-threonine  via sodium symport (periplasm) | Sodium [periplasm] + L-Threonine [periplasm] -> Sodium [cytosol] + L-Threonine [cytosol] | several | - | k141_250_147 | -
Trinitrotoluene transport via diffusion  periplasm to cytosol  irreversible | 2 4 6 Trinitrotoluene [periplasm] -> 2 4 6 Trinitrotoluene [cytosol] | several | - | - | -
Trehalose transport via PEP:Pyr PTS (periplasm) | Phosphoenolpyruvate [cytosol] + Trehalose [periplasm] -> Pyruvate [cytosol] + Alpha,alpha'-Trehalose 6-phosphate [cytosol] | several | 2.7.1.69 | k141_114_64 or k141_211_91 | -
UHBZ1t LPAREN pp RPAREN | 4-Hydroxybenzoate [periplasm] + H+ [periplasm] -> 4-Hydroxybenzoate [cytosol] + H+ [cytosol] | several | - | k141_316_101 | -
Uric acid transporter | H+ [periplasm] + Urate [periplasm] -> H+ [cytosol] + Urate [cytosol] | several | - | k141_143_38 | -
Uracil transport in via proton symport (periplasm) | H+ [periplasm] + Uracil [periplasm] -> H+ [cytosol] + Uracil [cytosol] | several | - | k141_143_38 or k141_200_35 | -
Urea transport via facilitate diffusion (periplasm) | Urea [periplasm] <-> Urea [cytosol] | several | - | k141_163_32 | -
L-valine transport via ABC system (periplasm) | ATP [cytosol] + H2O [cytosol] + L-Valine [periplasm] -> ADP [cytosol] + H+ [cytosol] + Phosphate [cytosol] + L-Valine [cytosol] | several | - | (k141_250_122 and k141_250_44 and k141_250_46) or (k141_250_177 and k141_250_178 and k141_250_179 and k141_250_180) | -
Xanthine transport in via proton symport (periplasm) | H+ [periplasm] + Xanthine [periplasm] -> H+ [cytosol] + Xanthine [cytosol] | several | - | k141_143_38 or k141_200_35 | -
Xanthine reversible transport (periplasm) | Xanthine [periplasm] <-> Xanthine [cytosol] | several | - | - | -
D-xylose transport via ABC system (periplasm) | ATP [cytosol] + H2O [cytosol] + D-Xylose [periplasm] -> ADP [cytosol] + H+ [cytosol] + Phosphate [cytosol] + D-Xylose [cytosol] | several | - | k141_300_238 | -
D-xylose transport in via proton symport (periplasm) | H+ [periplasm] + D-Xylose [periplasm] -> H+ [cytosol] + D-Xylose [cytosol] | several | - | k141_232_17 or k141_266_3 or k141_316_210 | -
Autoinducer-2 ABC transporter | ATP [cytosol] + H2O [cytosol] + (2R,4S)-2-methyl-2,3,3,4-tetrahydroxytetrahydrofuran [periplasm] -> ADP [cytosol] + H+ [cytosol] + (2R,4S)-2-methyl-2,3,3,4-tetrahydroxytetrahydrofuran [cytosol] + Phosphate [cytosol] | several | - | k141_1_81 | -
Quorum signal AI-2 exporter | (2R,4S)-2-methyl-2,3,3,4-tetrahydroxytetrahydrofuran [cytosol] -> (2R,4S)-2-methyl-2,3,3,4-tetrahydroxytetrahydrofuran [periplasm] | several | - | - | -
L-arabinose transport via ABC system (periplasm) | L-Arabinose [periplasm] + ATP [cytosol] + H2O [cytosol] -> ADP [cytosol] + L-Arabinose [cytosol] + H+ [cytosol] + Phosphate [cytosol] | several | 3.6.3.17 | k141_143_88 | -
L-arabinose transport via proton antiport (periplasm) | L-Arabinose [cytosol] + H+ [periplasm] -> L-Arabinose [periplasm] + H+ [cytosol] | several | - | k141_250_39 or k141_316_160 | -
L-arabinose transport via proton symport (periplasm) | L-Arabinose [periplasm] + H+ [periplasm] -> L-Arabinose [cytosol] + H+ [cytosol] | several | - | k141_232_17 | -
Cadmium (Cd+2) transport out via proton antiport (periplasm) | Cadmium [cytosol] + H+ [periplasm] + Potassium [periplasm] -> Cadmium [periplasm] + H+ [cytosol] + Potassium [cytosol] | several | - | k141_316_146 | -
Ammonium transport out via K+ antiport (periplasm) | Potassium [cytosol] + Ammonium [periplasm] -> Potassium [periplasm] + Ammonium [cytosol] | several | - | k141_1_151 | -
Cobalt transport out via proton antiporter (periplasm) | Co2+ [cytosol] + H+ [periplasm] + Potassium [periplasm] -> Co2+ [periplasm] + H+ [cytosol] + Potassium [cytosol] | several | - | k141_316_146 | -
Nickel transport out via antiport (periplasm) | H+ [periplasm] + Potassium [periplasm] + Nickel [cytosol] -> H+ [cytosol] + Potassium [cytosol] + Nickel [periplasm] | several | - | k141_316_146 | -
Zinc transport out via antiport (periplasm) | H+ [periplasm] + Potassium [periplasm] + Zinc [cytosol] -> H+ [cytosol] + Potassium [cytosol] + Zinc [periplasm] | several | - | k141_316_146 | -
Choline transport via ABC system (periplasm) | ATP [cytosol] + Choline [periplasm] + H2O [cytosol] -> ADP [cytosol] + Choline [cytosol] + H+ [cytosol] + Phosphate [cytosol] | several | - | k141_143_104 | -
Choline transport via proton antiport (periplasm) | Choline [cytosol] + H+ [periplasm] -> Choline [periplasm] + H+ [cytosol] | several | - | - | -
D-carnitine transport via ABC system (periplasm) | ATP [cytosol] + D-Carnitine [periplasm] + H2O [cytosol] -> ADP [cytosol] + D-Carnitine [cytosol] + H+ [cytosol] + Phosphate [cytosol] | several | - | k141_232_36 | -
L-carnitine/D-carnitine antiporter (periplasm) | D-Carnitine [cytosol] + L-Carnitine [periplasm] -> D-Carnitine [periplasm] + L-Carnitine [cytosol] | several | - | - | -
Chromate transport via ABC system (periplasm) | ATP [cytosol] + Chromate [periplasm] + H2O [cytosol] -> ADP [cytosol] + Chromate [cytosol] + H+ [cytosol] + Phosphate [cytosol] | several | - | k141_211_67 or (k141_1_100 and k141_232_50 and k141_316_153) | -
Chromate transport out via proton antiport (cytoplasm to periplasm) | Chromate [cytosol] + H+ [periplasm] -> Chromate [periplasm] + H+ [cytosol] | several | - | - | -
L-cysteine export via ABC system (cytoplasm to periplasm) | ATP [cytosol] + L-Cysteine [cytosol] + H2O [cytosol] -> ADP [cytosol] + L-Cysteine [periplasm] + H+ [cytosol] + Phosphate [cytosol] | several | 3.6.3.21 | k141_163_90 or k141_1_128 or (k141_163_90 and k141_260_43) | -
L-cysteine uptake via ABC system (periplasm) | ATP [cytosol] + L-Cysteine [periplasm] + H2O [cytosol] -> ADP [cytosol] + L-Cysteine [cytosol] + H+ [cytosol] + Phosphate [cytosol] | several | 3.6.3.21 | (k141_250_121 and k141_250_48) or (k141_250_120 and k141_250_121 and k141_250_48) | -
D-arabinose transport via proton symport (periplasm) | D Arabinose [periplasm] + H+ [periplasm] -> D Arabinose [cytosol] + H+ [cytosol] | several | - | k141_232_17 | -
D-arabinose transport via proton antiport (periplasm) | D Arabinose [cytosol] + H+ [periplasm] -> D Arabinose [periplasm] + H+ [cytosol] | several | - | - | -
Glycine betaine transport via ABC system (periplasm) | ATP [cytosol] + Glycine betaine [periplasm] + H2O [cytosol] -> ADP [cytosol] + Glycine betaine [cytosol] + H+ [cytosol] + Phosphate [cytosol] | several | - | k141_143_104 | -
Glycine betaine transport via proton antiport (periplasm) | Glycine betaine [cytosol] + H+ [periplasm] -> Glycine betaine [periplasm] + H+ [cytosol] | several | - | - | -
Glycine transport in via proton symport (periplasm) | Glycine [periplasm] + H+ [periplasm] -> Glycine [cytosol] + H+ [cytosol] | several | - | k141_1_122 | -
Glycine transport via facillitated diffusion | Glycine [cytosol] <-> Glycine [periplasm] | several | - | k141_163_32 | -
Glutathione export via ABC system (cytoplasm to periplasm) | ATP [cytosol] + Reduced glutathione [cytosol] + H2O [cytosol] -> ADP [cytosol] + Reduced glutathione [periplasm] + H+ [cytosol] + Phosphate [cytosol] | several | - | k141_163_90 or k141_1_128 or k141_232_14 or (k141_163_90 and k141_260_43) | -
Reduced glutathione via ABC system (periplasm) | ATP [cytosol] + Reduced glutathione [periplasm] + H2O [cytosol] -> ADP [cytosol] + Reduced glutathione [cytosol] + H+ [cytosol] + Phosphate [cytosol] | several | - | (k141_316_122 and k141_316_90 and k141_316_91) or (k141_163_57 and k141_316_122 and k141_316_90 and k141_316_91) or (k141_316_122 and k141_316_90 and k141_316_91 and k141_316_92) | -
Lactose transport via proton aniport (periplasm) | H+ [periplasm] + Lactose [cytosol] -> H+ [cytosol] + Lactose [periplasm] | several | - | k141_250_39 or k141_316_160 | -
Lactose transport via proton symport (periplasm) | H+ [periplasm] + Lactose [periplasm] -> H+ [cytosol] + Lactose [cytosol] | several | - | k141_316_201 | -
Melibiose transport in via symport (periplasm) | H+ [periplasm] + Melibiose [periplasm] -> H+ [cytosol] + Melibiose [cytosol] | several | - | k141_266_3 | -
Melibiose transport in via antiport (periplasm) | H+ [periplasm] + Melibiose [cytosol] -> H+ [cytosol] + Melibiose [periplasm] | several | - | k141_250_39 or k141_316_160 | -
Manganese transport in via permease (no H+) | Manganese [cytosol] -> Manganese [periplasm] | several | - | k141_163_61 | -
Manganese (Mn+2) transport in via proton symport (periplasm) | H+ [periplasm] + Manganese [periplasm] -> H+ [cytosol] + Manganese [cytosol] | several | - | k141_163_98 or k141_300_182 | -
Protoheme transport via ABC system  periplasm to cytosol | ATP [cytosol] + H2O [cytosol] + Protoheme [periplasm] -> ADP [cytosol] + H+ [cytosol] + Protoheme [cytosol] + Phosphate [cytosol] | several | - | k141_143_88 | -
Protoheme transport via ABC system (periplasm) | ATP [cytosol] + H2O [cytosol] + Protoheme [cytosol] -> ADP [cytosol] + H+ [cytosol] + Protoheme [periplasm] + Phosphate [cytosol] | several | 3.6.3.41 | - | -
L-phenylalanine reversible transport via proton symport (periplasm) | H+ [periplasm] + L-Phenylalanine [periplasm] -> H+ [cytosol] + L-Phenylalanine [cytosol] | several | - | k141_1_109 or k141_1_70 | -
L-phenylalanine transport out (periplasm) | L-Phenylalanine [cytosol] -> L-Phenylalanine [periplasm] | several | - | k141_1_70 | -
Spermidine transport via ABC system (periplasm) | ATP [cytosol] + H2O [cytosol] + Spermidine [periplasm] -> ADP [cytosol] + H+ [cytosol] + Phosphate [cytosol] + Spermidine [cytosol] | several | 3.6.3.31 | k141_211_67 or k141_72_4 or (k141_211_67 and k141_299_5) | -
Spermidine transport out via proton antiport (periplasm) | H+ [periplasm] + Spermidine [cytosol] -> H+ [cytosol] + Spermidine [periplasm] | several | - | - | -
L-tryptophan reversible transport via proton symport (periplasm) | H+ [periplasm] + L-Tryptophan [periplasm] -> H+ [cytosol] + L-Tryptophan [cytosol] | several | - | k141_1_109 or k141_1_70 | -
L-tryptophan transport out (periplasm) | L-Tryptophan [cytosol] -> L-Tryptophan [periplasm] | several | - | k141_1_70 | -
L-tyrosine reversible transport via proton symport (periplasm) | H+ [periplasm] + L-Tyrosine [periplasm] -> H+ [cytosol] + L-Tyrosine [cytosol] | several | - | k141_1_109 or k141_1_70 | -
L-tyrosine transport out (periplasm) | L-Tyrosine [cytosol] -> L-Tyrosine [periplasm] | several | - | k141_1_70 | -

Subsystem: Transport, Inner Membrane